# Metabolic pathways - Sporomusa silvacetica (part 5 of 6)
KEGG pathway ssid01100
Organism: Sporomusa silvacetica (Prokaryotes > Bacteria > other Bacillota > Sporomusa)
Genes are placed on KEGG's reference pathway by orthology. The organism may not use every step.
Only part of this genome's gene assignments is listed here.

Further reactions:
* (4R)-4-Hydroxy-2-oxoglutarate <=> L-erythro-4-Hydroxyglutamate. D-Aspartate + (4R)-4-Hydroxy-2-oxoglutarate <=> Oxaloacetate + L-erythro-4-Hydroxyglutamate (R05053, EC 2.6.1.21). Catalysed by D-alanine transaminase: dat (SPSIL_031030).
* Glyoxylate <=> Glycolate. Glycolate + Acceptor <=> Glyoxylate + Reduced acceptor (R00476, EC 1.1.99.14). Catalysed by glycolate dehydrogenase FAD-linked subunit: SPSIL_002920, SPSIL_057750; glycolate dehydrogenase iron-sulfur subunit: lutA_1, lutA_2, lutA_5.
* Pyridoxine <=> Pyridoxine phosphate. ATP + Pyridoxine <=> ADP + Pyridoxine phosphate (R01909, EC 2.7.1.35). Catalysed by pyridoxine kinase: pdxK (SPSIL_012480), pdxY (SPSIL_044800).
* Hydroxypyruvate <=> 2-Hydroxy-3-oxopropanoate (R01394, EC 5.3.1.22). Catalysed by hydroxypyruvate isomerase: hyi (SPSIL_029730).
* Glycine <=> L-2-Amino-3-oxobutanoic acid. Acetyl-CoA + Glycine <=> CoA + L-2-Amino-3-oxobutanoic acid (R00371, EC 2.3.1.29). Catalysed by glycine C-acetyltransferase: bioF (SPSIL_017860).
* Glycine <=> L-Threonine. L-Threonine <=> Glycine + Acetaldehyde (R00751, EC 4.1.2.48). Catalysed by threonine aldolase: ltaE (SPSIL_022700).
* Hydrogen cyanide <=> Ammonia. Hydrogen cyanide + 2 H2O <=> Ammonia + Formate (R00152, EC 3.5.5.-). Catalysed by cyanide dihydratase: nit (SPSIL_057870).
* Ammonia <=> Hydroxylamine. Ammonia + NAD+ + H2O <=> Hydroxylamine + NADH + H+ (R00143, EC 1.7.99.1). Catalysed by hydroxylamine reductase: hcp_1 (SPSIL_006310), hcp_2 (SPSIL_006500).
* Ammonia <=> Carbamoyl phosphate. ATP + Ammonia + HCO3- <=> ADP + Carbamoyl phosphate + H2O (R00150, EC 2.7.2.2). Catalysed by carbamate kinase: arcC1_2 (SPSIL_038130).
* Methylphosphonate <=> alpha-D-Ribose 1-methylphosphonate 5-triphosphate. ATP + Methylphosphonate <=> alpha-D-Ribose 1-methylphosphonate 5-triphosphate + Adenine (R10185, EC 2.7.8.37). Catalysed by alpha-D-ribose 1-methylphosphonate 5-triphosphate synthase subunit PhnL: phnL (SPSIL_045830).
* alpha-D-Ribose 1-methylphosphonate 5-triphosphate <=> alpha-D-Ribose 1-methylphosphonate 5-phosphate. alpha-D-Ribose 1-methylphosphonate 5-triphosphate + H2O <=> alpha-D-Ribose 1-methylphosphonate 5-phosphate + Diphosphate (R10186, EC 3.6.1.63). Catalysed by alpha-D-ribose 1-methylphosphonate 5-triphosphate diphosphatase: phnM (SPSIL_045820).
* alpha-D-Ribose 1,2-cyclic phosphate 5-phosphate <=> D-Ribose 1,5-bisphosphate. alpha-D-Ribose 1,2-cyclic phosphate 5-phosphate + H2O <=> D-Ribose 1,5-bisphosphate (R10205, EC 3.1.4.55). Catalysed by phosphoribosyl 1,2-cyclic phosphate phosphodiesterase: phnP (SPSIL_047430).
* (S)-Lactate <=> Lactoyl-CoA. Lactoyl-CoA + Propanoate <=> (S)-Lactate + Propanoyl-CoA (R01449, EC 2.8.3.1). Catalysed by propionate CoA-transferase: ydiF (SPSIL_040780).
* (S)-Lactate <=> (R)-Lactate (R01450, EC 5.1.2.1). Catalysed by lactate racemase: SPSIL_001380, larA_1 (SPSIL_007120), larA_2 (SPSIL_044950).
* Pyruvate <=> Acetyl-CoA. Pyruvate + CoA + NAD+ <=> Acetyl-CoA + CO2 + NADH + H+ (R00209, EC 1.2.1.104). Catalysed by dihydrolipoyl dehydrogenase: pdhD, lpd; pyruvate dehydrogenase E2 component (dihydrolipoyllysine-residue acetyltransferase): pdhC_2 (SPSIL_023800), pdhC_3 (SPSIL_030570).
* Pyruvate <=> (S)-Lactate. (S)-Lactate + NAD+ <=> Pyruvate + NADH + H+ (R00703, EC 1.1.1.27). Catalysed by L-lactate dehydrogenase: ldh (SPSIL_035240).
* Pyruvate <=> L-Cysteine. L-Cysteine + H2O <=> Hydrogen sulfide + Pyruvate + Ammonia (R00782, EC 4.4.1.13). Catalysed by cysteine-S-conjugate beta-lyase: patB.
* L-Cystine <=> Thiocysteine. L-Cystine + H2O <=> Pyruvate + Ammonia + Thiocysteine (R02408, EC 4.4.1.13). Catalysed by cysteine-S-conjugate beta-lyase: patB.
* L-Cysteate <=> 3-Sulfopyruvate. L-Cysteate + 2-Oxoglutarate <=> 3-Sulfopyruvate + L-Glutamate (R02433, EC 2.6.1.1). Catalysed by aspartate aminotransferase: aspC_1.
* Pyruvate <=> D-Alanine. D-Alanine + 2-Oxoglutarate <=> Pyruvate + D-Glutamate (R01148, EC 2.6.1.21). Catalysed by D-alanine transaminase: dat.
* D-Alanine <=> D-Alanyl-D-alanine. ATP + 2 D-Alanine <=> ADP + Orthophosphate + D-Alanyl-D-alanine (R01150, EC 6.3.2.4). Catalysed by D-alanine-D-alanine ligase: ddlB (SPSIL_021630), ddl_1 (SPSIL_033000), ddl_2 (SPSIL_033020).
* Pyruvate <=> D-Alanine. D-Amino acid + Pyruvate <=> 2-Oxo acid + D-Alanine (R01344, EC 2.6.1.21). Catalysed by D-alanine transaminase: dat.
* L-Cysteine <=> D-Cysteine (R00903, EC 5.1.1.10). Catalysed by amino-acid racemase: ygeA.
* 3-Sulfinylpyruvate <=> 3-Sulfino-L-alanine. 3-Sulfino-L-alanine + 2-Oxoglutarate <=> 3-Sulfinylpyruvate + L-Glutamate (R02619, EC 2.6.1.1). Catalysed by aspartate aminotransferase: aspC_1.
* L-Cysteine + [Enzyme]-cysteine <=> [Enzyme]-S-sulfanylcysteine. [Enzyme]-cysteine + L-Cysteine <=> [Enzyme]-S-sulfanylcysteine + L-Alanine (R07460, EC 2.8.1.7). Catalysed by cysteine desulfurase: iscS_1 (SPSIL_018230), iscS_2 (SPSIL_027750), nifS (SPSIL_036720), iscS_5 (SPSIL_045990).
* 2-Hydroxyethanesulfonate <=> Acetaldehyde. 2-Hydroxyethanesulfonate <=> Acetaldehyde + Sulfite (R12763, EC 4.4.1.38). Catalysed by isethionate sulfite-lyase: pflD (SPSIL_046360), cutC_1 (SPSIL_046550); isethionate sulfite-lyase activating enzyme: cutD_3 (SPSIL_046540).
* Pyruvate <=> (R)-Lactate. (R)-Lactate + 2 NAD+ + 2 Reduced ferredoxin <=> Pyruvate + 2 NADH + 2 Oxidized ferredoxin (R13049, EC 1.1.1.436). Catalysed by lactate dehydrogenase (NAD+,ferredoxin) subunit LctB: carD_2 (SPSIL_007270).
* Pyruvate <=> (S)-Lactate. (S)-Lactate + 2 NAD+ + 2 Reduced ferredoxin <=> Pyruvate + 2 NADH + 2 Oxidized ferredoxin (R13050, EC 1.1.1.436). Catalysed by lactate dehydrogenase (NAD+,ferredoxin) subunit LctB: carD_2.
* Mercaptopyruvate <=> L-Cysteine. L-Cysteine + 2-Oxoglutarate <=> Mercaptopyruvate + Glutamate (R00896, EC 2.6.1.1). Catalysed by aspartate aminotransferase: aspC_1.
* Phosphoenolpyruvate <=> Pyruvate. Nucleoside triphosphate + Pyruvate <=> NDP + Phosphoenolpyruvate (R02320, EC 2.7.1.40). Catalysed by pyruvate kinase: pyk.
* Oxaloacetate <=> L-Aspartate. L-Aspartate + H2O + Oxygen <=> Oxaloacetate + Ammonia + Hydrogen peroxide (R00357, EC 1.4.3.16). Catalysed by L-aspartate oxidase: nadB.
* Oxaloacetate <=> Pyruvate. Oxaloacetate + 2 Sodium cation <=> Pyruvate + CO2 + 2 Sodium cation (R12212, EC 7.2.4.2). Catalysed by oxaloacetate decarboxylase (Na+ extruding) subunit alpha: oadA (SPSIL_032020); carboxybiotin decarboxylase: gcdB (SPSIL_019760).
* N,N-Dimethylglycine <=> Betaine. Betaine + Co(I) corrinoid protein <=> N,N-Dimethylglycine + Methyl-Co(III) corrinoid protein (R12787, EC 2.1.1.376). Catalysed by glycine betaine---corrinoid protein Co-methyltransferase: mtgB_1 (SPSIL_018430), mtgB_2 (SPSIL_045080), mtgB_3 (SPSIL_045280), mtgB_4 (SPSIL_045290).
* L-Threonine <=> L-Threonine O-3-phosphate. L-Threonine + ATP <=> L-Threonine O-3-phosphate + ADP (R06531, EC 2.7.1.177). Catalysed by L-threonine kinase: pduX (SPSIL_021300).
* L-Threonine O-3-phosphate <=> D-1-Aminopropan-2-ol O-phosphate. L-Threonine O-3-phosphate <=> D-1-Aminopropan-2-ol O-phosphate + CO2 (R06530, EC 4.1.1.81). Catalysed by threonine-phosphate decarboxylase: cobD_2 (SPSIL_021310).
* 2-Oxoglutarate <=> Succinyl-CoA. 2-Oxoglutarate + CoA + NAD+ <=> Succinyl-CoA + CO2 + NADH + H+ (R08549, EC 1.2.1.105). Catalysed by dihydrolipoyl dehydrogenase: pdhD, lpd.
* L-Glutamine <=> D-Glutamine (R00579, EC 5.1.1.10). Catalysed by amino-acid racemase: ygeA.
* 5'-Methylthioadenosine <=> 5'-S-Methyl-5'-thioinosine. 5'-Methylthioadenosine + H2O <=> 5'-S-Methyl-5'-thioinosine + Ammonia (R09660, EC 3.5.4.31). Catalysed by 5-methylthioadenosine/S-adenosylhomocysteine deaminase: mtaD_1 (SPSIL_015900), mtaD_2 (SPSIL_025770).
* 5'-S-Methyl-5'-thioinosine <=> S-Methyl-5-thio-D-ribose 1-phosphate. 5'-S-Methyl-5'-thioinosine + Orthophosphate <=> Hypoxanthine + S-Methyl-5-thio-D-ribose 1-phosphate (R09668, EC 2.4.2.44). Catalysed by 5'-methylthioinosine phosphorylase: SPSIL_025740.
* 2-Methylpropanoyl-CoA <=> 2-Methylprop-2-enoyl-CoA. 2-Methylpropanoyl-CoA + Acceptor <=> 2-Methylprop-2-enoyl-CoA + Reduced acceptor (R02661, EC 1.3.8.1). Catalysed by butyryl-CoA dehydrogenase: mmgC_2, SPSIL_040690.
* (S)-Methylmalonate semialdehyde <=> Propanoyl-CoA. (S)-Methylmalonate semialdehyde + CoA + NAD+ <=> Propanoyl-CoA + CO2 + NADH + H+ (R00935, EC 1.2.1.27). Catalysed by malonate-semialdehyde dehydrogenase (acetylating) / methylmalonate-semialdehyde dehydrogenase: mmsA.
* (S)-Methylmalonate semialdehyde <=> L-3-Aminoisobutanoate. L-3-Aminoisobutanoate + 2-Oxoglutarate <=> (S)-Methylmalonate semialdehyde + L-Glutamate (R04188, EC 2.6.1.22). Catalysed by 4-aminobutyrate aminotransferase / (S)-3-amino-2-methylpropionate transaminase / 5-aminovalerate transaminase: gabT.
* D-Phenylalanine <=> Phenylpyruvate. D-Phenylalanine + 2-Oxoglutarate <=> Phenylpyruvate + D-Glutamate (R01582, EC 2.6.1.21). Catalysed by D-alanine transaminase: dat.
* (S)-4-Hydroxymandelate <=> 4-Hydroxyphenylglyoxylate. (S)-4-Hydroxymandelate + Oxygen <=> 4-Hydroxyphenylglyoxylate + Hydrogen peroxide (R06633, EC 1.1.3.46). Catalysed by 4-hydroxymandelate oxidase: lldD_2 (SPSIL_041850).
* Glycerone phosphate <=> Methylglyoxal. Glycerone phosphate <=> Methylglyoxal + Orthophosphate (R01016, EC 4.2.3.3). Catalysed by methylglyoxal synthase: mgsA (SPSIL_053300).
* 2-Deoxy-5-keto-D-gluconic acid 6-phosphate <=> 2-Deoxy-5-keto-D-gluconic acid. 2-Deoxy-5-keto-D-gluconic acid + ATP <=> 2-Deoxy-5-keto-D-gluconic acid 6-phosphate + ADP (R05661, EC 2.7.1.92). Catalysed by 5-dehydro-2-deoxygluconokinase: iolC (SPSIL_029860).
* D-Fructose 6-phosphate <=> D-Fructose 1,6-bisphosphate. Diphosphate + D-Fructose 6-phosphate <=> Orthophosphate + D-Fructose 1,6-bisphosphate (R00764, EC 2.7.1.90). Catalysed by ATP-dependent phosphofructokinase / diphosphate-dependent phosphofructokinase: pfp_1, pfp_2.
* GTP <=> Guanosine 3'-diphosphate 5'-triphosphate. ATP + GTP <=> AMP + Guanosine 3'-diphosphate 5'-triphosphate (R00429, EC 2.7.6.5). Catalysed by GTP diphosphokinase / guanosine-3',5'-bis(diphosphate) 3'-diphosphatase: relA (SPSIL_027600).
* Guanosine 3'-diphosphate 5'-triphosphate <=> Guanosine 3',5'-bis(diphosphate). Guanosine 3'-diphosphate 5'-triphosphate + H2O <=> Guanosine 3',5'-bis(diphosphate) + Orthophosphate (R03409, EC 3.6.1.11, 3.6.1.40). Catalysed by exopolyphosphatase / guanosine-5'-triphosphate,3'-diphosphate pyrophosphatase: ppx_1 (SPSIL_054890), ppx_2 (SPSIL_054900).
* Guanosine 3',5'-bis(diphosphate) <=> GDP. Guanosine 3',5'-bis(diphosphate) + H2O <=> GDP + Diphosphate (R00336, EC 3.1.7.2). Catalysed by GTP diphosphokinase / guanosine-3',5'-bis(diphosphate) 3'-diphosphatase: relA.
* GDP <=> GTP. GTP + Pyruvate <=> GDP + Phosphoenolpyruvate (R00430, EC 2.7.1.40). Catalysed by pyruvate kinase: pyk.
* Guanine <=> GMP. GMP + Diphosphate <=> Guanine + 5-Phospho-alpha-D-ribose 1-diphosphate (R01229, EC 2.4.2.22, 2.4.2.8). Catalysed by hypoxanthine phosphoribosyltransferase: hpt (SPSIL_003560); xanthine phosphoribosyltransferase: xpt (SPSIL_046270).
* Xanthine <=> Xanthosine 5'-phosphate. Xanthosine 5'-phosphate + Diphosphate <=> Xanthine + 5-Phospho-alpha-D-ribose 1-diphosphate (R02142, EC 2.4.2.22, 2.4.2.8). Catalysed by hypoxanthine phosphoribosyltransferase: hpt; xanthine phosphoribosyltransferase: xpt.
* Xanthosine 5'-phosphate <=> Xanthosine. Xanthosine 5'-phosphate + H2O <=> Xanthosine + Orthophosphate (R02719, EC 3.1.3.5). Catalysed by 5'/3'-nucleotidase: surE; 5'-nucleotidase / UDP-sugar diphosphatase: mggB.
* Xanthosine <=> Xanthine. Xanthosine + Orthophosphate <=> Xanthine + alpha-D-Ribose 1-phosphate (R02297, EC 2.4.2.1). Catalysed by purine/pyrimidine-nucleoside phosphorylase: ppnP.
* dGTP <=> dGMP. dGTP + H2O <=> dGMP + Diphosphate (R01855, EC 3.6.1.-). Catalysed by XTP/dITP diphosphohydrolase: rdgB (SPSIL_016500).
* Deoxyguanosine <=> dGMP. dGMP + H2O <=> Deoxyguanosine + Orthophosphate (R01968, EC 3.1.3.5). Catalysed by 5'/3'-nucleotidase: surE; 5'-nucleotidase / UDP-sugar diphosphatase: mggB.
* GTP <=> dGTP. GTP + Formate <=> dGTP + CO2 + H2O (R11633, EC 1.1.98.6). Catalysed by ribonucleoside-triphosphate reductase (formate): nrdD (SPSIL_021950).
* Folinic acid <=> 5,10-Methenyltetrahydrofolate. ATP + Folinic acid + H+ <=> ADP + Orthophosphate + 5,10-Methenyltetrahydrofolate (R02301, EC 6.3.3.2). Catalysed by 5-formyltetrahydrofolate cyclo-ligase: yqgN (SPSIL_027530).
* Tetrahydrofolate <=> 10-Formyltetrahydrofolate. L-Methionyl-tRNA + 10-Formyltetrahydrofolate <=> Tetrahydrofolate + N-Formylmethionyl-tRNA (R03940, EC 2.1.2.9). Catalysed by methionyl-tRNA formyltransferase: fmt (SPSIL_025260).
* Tetrahydrofolate <=> 5,10-Methenyltetrahydrofolate. 5'-Phosphoribosylglycinamide + 5,10-Methenyltetrahydrofolate + H2O <=> 5'-Phosphoribosyl-N-formylglycinamide + Tetrahydrofolate (R04326, EC 2.1.2.2). Catalysed by phosphoribosylglycinamide formyltransferase 1: purN.
* Adenosine <=> Adenine. Adenosine + Orthophosphate <=> Adenine + alpha-D-Ribose 1-phosphate (R01561, EC 2.4.2.1). Catalysed by purine/pyrimidine-nucleoside phosphorylase: ppnP.
* dATP <=> dADP. dATP + Pyruvate <=> dADP + Phosphoenolpyruvate (R01138, EC 2.7.1.40). Catalysed by pyruvate kinase: pyk.
* dADP <=> dAMP. ATP + dAMP <=> ADP + dADP (R01547, EC 2.7.4.3). Catalysed by adenylate kinase: adk.
* dAMP <=> Deoxyadenosine. dAMP + H2O <=> Deoxyadenosine + Orthophosphate (R02088, EC 3.1.3.5). Catalysed by 5'/3'-nucleotidase: surE; 5'-nucleotidase / UDP-sugar diphosphatase: mggB.
* ATP <=> dATP. ATP + Formate <=> dATP + CO2 + H2O (R11634, EC 1.1.98.6). Catalysed by ribonucleoside-triphosphate reductase (formate): nrdD.
* Sulfite <=> Hydrogen sulfide. Sulfite + 3 NADH + 3 H+ <=> Hydrogen sulfide + 3 NAD+ + 3 H2O (R10146). Catalysed by anaerobic sulfite reductase subunit C: asrC; anaerobic sulfite reductase subunit A: asrA; anaerobic sulfite reductase subunit B: asrB.
* Sulfite <=> Sulfate. Sulfite + Quinone + H2O <=> Sulfate + Hydroquinone (R11487, EC 1.8.5.6). Catalysed by sulfite dehydrogenase (quinone) subunit SoeB: bthL_3 (SPSIL_052010).
* Cob(I)yrinate a,c diamide <=> Adenosyl cobyrinate a,c diamide. Cob(I)yrinate a,c diamide + ATP <=> Adenosyl cobyrinate a,c diamide + Triphosphate (R05220, EC 2.5.1.17). Catalysed by cob(I)alamin adenosyltransferase: yvqK; cob(I)alamin adenosyltransferase: cobO.
* Hypoxanthine <=> Adenine. Adenine + H2O <=> Hypoxanthine + Ammonia (R01244, EC 3.5.4.2). Catalysed by adenine deaminase: ade (SPSIL_038050).
* IMP <=> Hypoxanthine. IMP + Diphosphate <=> Hypoxanthine + 5-Phospho-alpha-D-ribose 1-diphosphate (R01132, EC 2.4.2.8). Catalysed by hypoxanthine phosphoribosyltransferase: hpt.
* Dimethylallyl diphosphate <=> tRNA containing 6-isopentenyladenosine. Dimethylallyl diphosphate + tRNA adenine <=> Diphosphate + tRNA containing 6-isopentenyladenosine (R01122, EC 2.5.1.75). Catalysed by tRNA dimethylallyltransferase: miaA (SPSIL_024300).
* 2-Oxobutanoate <=> Propanoyl-CoA. 2 Oxidized ferredoxin + 2-Oxobutanoate + CoA <=> 2 Reduced ferredoxin + Propanoyl-CoA + CO2 + 2 H+ (R01199, EC 1.2.7.1). Catalysed by pyruvate ferredoxin oxidoreductase beta subunit: padI; pyruvate ferredoxin oxidoreductase delta subunit: SPSIL_015720, ndhI_4; 2-oxoisovalerate/pyruvate ferredoxin oxidoreductase gamma subunit: padE_2.
* (S)-3-Methyl-2-oxopentanoic acid <=> (S)-2-Methylbutanoyl-CoA. (S)-3-Methyl-2-oxopentanoic acid + CoA + 2 Oxidized ferredoxin <=> (S)-2-Methylbutanoyl-CoA + CO2 + 2 Reduced ferredoxin + H+ (R08567, EC 1.2.7.7). Catalysed by 2-oxoisovalerate ferredoxin oxidoreductase delta subunit: napF_6 (SPSIL_057840); 2-oxoisovalerate/pyruvate ferredoxin oxidoreductase gamma subunit: padE_2.
* D-Fructose <=> D-Fructose 6-phosphate. ATP + D-Fructose <=> ADP + D-Fructose 6-phosphate (R00760, EC 2.7.1.1). Catalysed by hexokinase: SPSIL_037600.
* D-Fructose 1-phosphate <=> Glycerone phosphate. D-Fructose 1-phosphate <=> Glycerone phosphate + D-Glyceraldehyde (R02568, EC 4.1.2.13). Catalysed by fructose-bisphosphate aldolase, class II: kbaY, fbaA, fba.
* D-Fructose 1-phosphate <=> D-Fructose 1,6-bisphosphate. ATP + D-Fructose 1-phosphate <=> ADP + D-Fructose 1,6-bisphosphate (R13203, EC 2.7.1.56). Catalysed by 1-phosphofructokinase: lacC (SPSIL_053030).
* D-Fructose <=> D-Fructose 1-phosphate. Protein N(pi)-phospho-L-histidine + D-Fructose <=> Protein histidine + D-Fructose 1-phosphate (R03232, EC 2.7.1.202). Catalysed by fructose PTS system EIIA component: manP (SPSIL_053010); fructose PTS system EIIBC or EIIC component: fruA (SPSIL_053020).
* beta-D-Glucose <=> beta-D-Glucose 6-phosphate. ATP + beta-D-Glucose <=> ADP + beta-D-Glucose 6-phosphate (R01600, EC 2.7.1.1). Catalysed by hexokinase: SPSIL_037600.
* CTP <=> CMP. CTP + H2O <=> CMP + Diphosphate (R00515, EC 3.6.1.-). Catalysed by nucleoside triphosphate pyrophosphatase: maf (SPSIL_019890).
* CMP <=> Cytidine. CMP + H2O <=> Cytidine + Orthophosphate (R00511, EC 3.1.3.5). Catalysed by 5'/3'-nucleotidase: surE; 5'-nucleotidase / UDP-sugar diphosphatase: mggB.
* Cytidine <=> Uridine. Cytidine + H2O <=> Uridine + Ammonia (R01878, EC 3.5.4.5). Catalysed by cytidine deaminase: cdd (SPSIL_026630).
* Uracil <=> Cytosine. Cytosine + H2O <=> Uracil + Ammonia (R00974, EC 3.5.4.1). Catalysed by cytosine/creatinine deaminase: codA (SPSIL_016680).
* Cytidine <=> Cytosine. Cytidine + Orthophosphate <=> Cytosine + alpha-D-Ribose 1-phosphate (R02296, EC 2.4.2.2). Catalysed by pyrimidine-nucleoside phosphorylase: pdp; purine/pyrimidine-nucleoside phosphorylase: ppnP.
* CMP <=> Cytidine. ATP + Cytidine <=> ADP + CMP (R00513, EC 2.7.1.48). Catalysed by uridine kinase: udk (SPSIL_032030).
* CMP <=> Cytidine. UTP + Cytidine <=> UDP + CMP (R00516). Catalysed by uridine kinase: udk.
* CMP <=> Cytidine. GTP + Cytidine <=> GDP + CMP (R00517, EC 2.7.1.48). Catalysed by uridine kinase: udk.
* CMP <=> Cytidine. dATP + Cytidine <=> dADP + CMP (R01548). Catalysed by uridine kinase: udk.
* CMP <=> Cytidine. dGTP + Cytidine <=> dGDP + CMP (R02091). Catalysed by uridine kinase: udk.
* CMP <=> Cytidine. dCTP + Cytidine <=> dCDP + CMP (R02371). Catalysed by uridine kinase: udk.
* CMP <=> Cytidine. dUTP + Cytidine <=> dUDP + CMP (R02372). Catalysed by uridine kinase: udk.
* CDP <=> CMP. ATP + CMP <=> ADP + CDP (R00512, EC 2.7.4.25). Catalysed by CMP/dCMP kinase: cmk (SPSIL_028720).
* dUDP <=> dUMP. ATP + dUMP <=> ADP + dUDP (R02098, EC 2.7.4.9). Catalysed by dTMP kinase: tmk.
* dUTP <=> UTP. UTP + Formate <=> dUTP + CO2 + H2O (R11635, EC 1.1.98.6). Catalysed by ribonucleoside-triphosphate reductase (formate): nrdD.
* CTP <=> dCTP. CTP + Formate <=> dCTP + CO2 + H2O (R11636, EC 1.1.98.6). Catalysed by ribonucleoside-triphosphate reductase (formate): nrdD.
* L-Lysine <=> (3S)-3,6-Diaminohexanoate (R00461, EC 5.4.3.2). Catalysed by lysine 2,3-aminomutase: kamA (SPSIL_032990).
* (S)-5-Amino-3-oxohexanoic acid <=> L-3-Aminobutyryl-CoA. (S)-5-Amino-3-oxohexanoic acid + Acetyl-CoA <=> L-3-Aminobutyryl-CoA + Acetoacetate (R10564, EC 2.3.1.247). Catalysed by 3-keto-5-aminohexanoate cleavage enzyme: kce_1 (SPSIL_040630), kce_2 (SPSIL_052160).
* 5-Aminopentanoate <=> D-Proline (R02825, EC 1.4.1.12). Catalysed by 2,4-diaminopentanoate dehydrogenase: ord (SPSIL_044650).
* Glutaconyl-1-CoA <=> Crotonoyl-CoA. Glutaconyl-1-CoA <=> Crotonoyl-CoA + CO2 (R03028, EC 1.3.8.6, 7.2.4.5). Catalysed by carboxybiotin decarboxylase: gcdB.
* D-Lysine <=> 6-Amino-2-oxohexanoate. D-Lysine + 2-Oxo acid <=> 6-Amino-2-oxohexanoate + D-Amino acid (R02851, EC 2.6.1.21). Catalysed by D-alanine transaminase: dat.
* (2R,5S)-2,5-Diaminohexanoate <=> 2-Amino-5-oxohexanoate. (2R,5S)-2,5-Diaminohexanoate + H2O + NAD+ <=> 2-Amino-5-oxohexanoate + Ammonia + NADH + H+ (R04687, EC 1.4.1.12). Catalysed by 2,4-diaminopentanoate dehydrogenase: ord.
* (2R,5S)-2,5-Diaminohexanoate <=> 2-Amino-5-oxohexanoate. (2R,5S)-2,5-Diaminohexanoate + H2O + NADP+ <=> 2-Amino-5-oxohexanoate + Ammonia + NADPH + H+ (R04688, EC 1.4.1.12). Catalysed by 2,4-diaminopentanoate dehydrogenase: ord.
* L-Serine <=> D-Serine (R00589, EC 5.1.1.10). Catalysed by amino-acid racemase: ygeA.
* L-Serine <=> Dehydroalanine. L-Serine <=> Dehydroalanine + H2O (R00590, EC 4.3.1.17). Catalysed by L-serine dehydratase: sdhB_1, sdhA_1.
* L-Serine <=> 5,10-Methylenetetrahydromethanopterin. L-Serine + 5,6,7,8-Tetrahydromethanopterin <=> 5,10-Methylenetetrahydromethanopterin + Glycine + H2O (R09099, EC 2.1.2.1). Catalysed by glycine hydroxymethyltransferase: glyA.
* D-Glycerate <=> 2-Hydroxy-3-oxopropanoate. D-Glycerate + NAD+ <=> 2-Hydroxy-3-oxopropanoate + NADH + H+ (R01745, EC 1.1.1.60). Catalysed by 2-hydroxy-3-oxopropionate reductase: garR_1 (SPSIL_053610), garR_2 (SPSIL_056570).
* D-Glycerate <=> 2-Hydroxy-3-oxopropanoate. D-Glycerate + NADP+ <=> 2-Hydroxy-3-oxopropanoate + NADPH + H+ (R01747, EC 1.1.1.60). Catalysed by 2-hydroxy-3-oxopropionate reductase: garR_1, garR_2.
* Uroporphyrinogen I <=> Coproporphyrinogen I. Uroporphyrinogen I <=> Coproporphyrinogen I + 4 CO2 (R04972, EC 4.1.1.37). Catalysed by uroporphyrinogen decarboxylase: hemE_5, hemE_8, hemE_9, hemE_11, hemE_12, hemE_14, SPSIL_045460.
* Hydroxyproline <=> L-1-Pyrroline-3-hydroxy-5-carboxylate. Hydroxyproline + NAD+ <=> L-1-Pyrroline-3-hydroxy-5-carboxylate + NADH + H+ (R03291, EC 1.5.1.2). Catalysed by pyrroline-5-carboxylate reductase: proC.
* Hydroxyproline <=> L-1-Pyrroline-3-hydroxy-5-carboxylate. Hydroxyproline + NADP+ <=> L-1-Pyrroline-3-hydroxy-5-carboxylate + NADPH + H+ (R03293, EC 1.5.1.2). Catalysed by pyrroline-5-carboxylate reductase: proC.
* alpha-D-Ribose 1-phosphate <=> D-Ribose 5-phosphate (R01057, EC 5.4.2.2, 5.4.2.7). Catalysed by phosphopentomutase: deoB (SPSIL_028290); phosphomannomutase / phosphoglucomutase: algC_2.
* UMP <=> UTP. UTP + H2O <=> UMP + Diphosphate (R00662, EC 3.6.1.-). Catalysed by nucleoside triphosphate pyrophosphatase: maf.
* UMP <=> Uridine. UMP + H2O <=> Uridine + Orthophosphate (R00963, EC 3.1.3.5). Catalysed by 5'/3'-nucleotidase: surE; 5'-nucleotidase / UDP-sugar diphosphatase: mggB.
* UMP <=> Uracil. UMP + Diphosphate <=> Uracil + 5-Phospho-alpha-D-ribose 1-diphosphate (R00966, EC 2.4.2.9). Catalysed by uracil phosphoribosyltransferase: upp (SPSIL_043750); pyrimidine operon attenuation protein / uracil phosphoribosyltransferase: pyrR (SPSIL_025120).
* UMP <=> Uridine. UTP + Uridine <=> UDP + UMP (R00967). Catalysed by uridine kinase: udk.
* UMP <=> Uridine. GTP + Uridine <=> GDP + UMP (R00968, EC 2.7.1.48). Catalysed by uridine kinase: udk.
* UMP <=> Uridine. ITP + Uridine <=> IDP + UMP (R00970). Catalysed by uridine kinase: udk.
* UMP <=> Uridine. dGTP + Uridine <=> dGDP + UMP (R01880). Catalysed by uridine kinase: udk.
* UMP <=> Uridine. dTTP + Uridine <=> dTDP + UMP (R02097). Catalysed by uridine kinase: udk.
* UMP <=> Uridine. dCTP + Uridine <=> dCDP + UMP (R02327). Catalysed by uridine kinase: udk.
* UMP <=> Uridine. dUTP + Uridine <=> dUDP + UMP (R02332). Catalysed by uridine kinase: udk.
* Thiamin diphosphate <=> Thiamin monophosphate. Thiamin diphosphate + H2O <=> Thiamin monophosphate + Orthophosphate (R00615, EC 3.6.1.-). Catalysed by ribosome biogenesis GTPase / thiamine phosphate phosphatase: rsgA_1, rsgA_2.
* Thiamin diphosphate <=> Thiamin triphosphate. Thiamin diphosphate + ADP <=> Thiamin triphosphate + AMP (R11319, EC 2.7.4.3). Catalysed by adenylate kinase: adk.
* myo-Inositol <=> 2,4,6/3,5-Pentahydroxycyclohexanone. myo-Inositol + NAD+ <=> 2,4,6/3,5-Pentahydroxycyclohexanone + NADH + H+ (R01183, EC 1.1.1.18). Catalysed by myo-inositol 2-dehydrogenase / D-chiro-inositol 1-dehydrogenase: iolX_1 (SPSIL_029750), iolG_1 (SPSIL_029820).
* 2,4,6/3,5-Pentahydroxycyclohexanone <=> 3D-3,5/4-Trihydroxycyclohexane-1,2-dione. 2,4,6/3,5-Pentahydroxycyclohexanone <=> 3D-3,5/4-Trihydroxycyclohexane-1,2-dione + H2O (R02782, EC 4.2.1.44). Catalysed by inosose dehydratase: iolE (SPSIL_029830).
* Links Ubiquinol and Ubiquinone. 2 Ubiquinol + Oxygen + 4 H+ <=> 2 Ubiquinone + 2 H2O + 4 H+ (R11325, EC 7.1.1.7). Catalysed by cytochrome bd ubiquinol oxidase subunit I: appC (SPSIL_001050); cytochrome bd ubiquinol oxidase subunit II: cydB (SPSIL_001060).
* Carboxynorspermidine <=> Norspermidine. Carboxynorspermidine <=> Norspermidine + CO2 (R09082, EC 4.1.1.96). Catalysed by carboxynorspermidine decarboxylase: nspC (SPSIL_048260).
* meso-2,6-Diaminoheptanedioate <=> UDP-N-acetylmuramoyl-L-alanyl-gamma-D-glutamyl-meso-2,6-diaminopimelate. ATP + UDP-N-acetylmuramoyl-L-alanyl-D-glutamate + meso-2,6-Diaminoheptanedioate <=> ADP + Orthophosphate + UDP-N-acetylmuramoyl-L-alanyl-gamma-D-glutamyl-meso-2,6-diaminopimelate (R02788, EC 6.3.2.13). Catalysed by UDP-N-acetylmuramoyl-L-alanyl-D-glutamate--2,6-diaminopimelate ligase: murE_1 (SPSIL_003130), murE_2 (SPSIL_021550).
* UDP-N-acetylmuramoyl-L-alanyl-gamma-D-glutamyl-meso-2,6-diaminopimelate <=> UDP-N-acetylmuramoyl-L-alanyl-D-glutamyl-6-carboxy-L-lysyl-D-alanyl-D-alanine. ATP + UDP-N-acetylmuramoyl-L-alanyl-gamma-D-glutamyl-meso-2,6-diaminopimelate + D-Alanyl-D-alanine <=> ADP + Orthophosphate + UDP-N-acetylmuramoyl-L-alanyl-D-glutamyl-6-carboxy-L-lysyl-D-alanyl-D-alanine (R04617, EC 6.3.2.10). Catalysed by UDP-N-acetylmuramoyl-tripeptide--D-alanyl-D-alanine ligase: murF (SPSIL_021560).
* UDP-N-acetylmuramoyl-L-alanyl-D-glutamyl-6-carboxy-L-lysyl-D-alanyl-D-alanine <=> Undecaprenyl-diphospho-N-acetylmuramoyl-L-alanyl-D-glutamyl-meso-2,6-diaminopimeloyl-D-alanyl-D-alanine. UDP-N-acetylmuramoyl-L-alanyl-D-glutamyl-6-carboxy-L-lysyl-D-alanyl-D-alanine + di-trans,poly-cis-Undecaprenyl phosphate <=> UMP + Undecaprenyl-diphospho-N-acetylmuramoyl-L-alanyl-D-glutamyl-meso-2,6-diaminopimeloyl-D-alanyl-D-alanine (R05630, EC 2.7.8.13). Catalysed by phospho-N-acetylmuramoyl-pentapeptide-transferase: mraY (SPSIL_021570).
* Undecaprenyl-diphospho-N-acetylmuramoyl-L-alanyl-D-glutamyl-meso-2,6-diaminopimeloyl-D-alanyl-D-alanine <=> Undecaprenyl-diphospho-N-acetylmuramoyl-(N-acetylglucosamine)-L-alanyl-D-glutamyl-meso-2,6-diaminopimeloyl-D-alanyl-D-alanine. Undecaprenyl-diphospho-N-acetylmuramoyl-L-alanyl-D-glutamyl-meso-2,6-diaminopimeloyl-D-alanyl-D-alanine + UDP-N-acetyl-alpha-D-glucosamine <=> Undecaprenyl-diphospho-N-acetylmuramoyl-(N-acetylglucosamine)-L-alanyl-D-glutamyl-meso-2,6-diaminopimeloyl-D-alanyl-D-alanine + UDP (R05032, EC 2.4.1.227). Catalysed by UDP-N-acetylglucosamine--N-acetylmuramyl-(pentapeptide) pyrophosphoryl-undecaprenol N-acetylglucosamine transferase: murG (SPSIL_021600).
* D-Glucarate <=> 5-Dehydro-4-deoxy-D-glucarate. D-Glucarate <=> 5-Dehydro-4-deoxy-D-glucarate + H2O (R02752, EC 4.2.1.40). Catalysed by glucarate dehydratase: gudD (SPSIL_053620).
* D-Glucarate <=> 2-Dehydro-3-deoxy-D-glucarate. D-Glucarate <=> 2-Dehydro-3-deoxy-D-glucarate + H2O (R08056, EC 4.2.1.40). Catalysed by glucarate dehydratase: gudD.
* O-Succinyl-L-homoserine <=> 2-Oxobutanoate. O-Succinyl-L-homoserine + H2O <=> 2-Oxobutanoate + Succinate + Ammonia (R00999, EC 2.5.1.48). Catalysed by cystathionine gamma-synthase: metB, mccB.
* O-Succinyl-L-homoserine <=> L-Homocysteine. O-Succinyl-L-homoserine + Hydrogen sulfide <=> L-Homocysteine + Succinate (R01288, EC 2.5.1.48). Catalysed by cystathionine gamma-synthase: metB, mccB.
* alpha-Oxo-benzeneacetic acid <=> Benzoyl-CoA. alpha-Oxo-benzeneacetic acid + CoA + NAD+ <=> Benzoyl-CoA + CO2 + NADH + H+ (R02450, EC 1.2.1.58). Catalysed by phenylglyoxylate dehydrogenase alpha subunit: padG_2 (SPSIL_057830).
* Phenylacetyl-CoA <=> Phenylacetic acid. Phenylacetyl-CoA + H2O <=> Phenylacetic acid + CoA (R09840, EC 3.1.2.-). Catalysed by acyl-CoA thioesterase: paaI_2 (SPSIL_048150), SPSIL_056760.
* 3-Hydroxyanthranilate <=> Cinnavalininate. 2 3-Hydroxyanthranilate + 4 Oxygen <=> Cinnavalininate + 2 Superoxide + 2 Hydrogen peroxide + 2 H+ (R02670, EC 1.11.1.6). Catalysed by catalase: katA (SPSIL_013650).
* Nicotinate D-ribonucleotide <=> Nicotinate. Nicotinate D-ribonucleotide + Diphosphate + ADP + Orthophosphate <=> Nicotinate + 5-Phospho-alpha-D-ribose 1-diphosphate + ATP + H2O + H+ (R01724, EC 6.3.4.21). Catalysed by nicotinate phosphoribosyltransferase: pncB1 (SPSIL_022850).
* Nicotinate <=> 6-Hydroxynicotinate. Nicotinate + NADP+ + H2O <=> 6-Hydroxynicotinate + NADPH + H+ (R01720, EC 1.17.1.5). Catalysed by nicotinate dehydrogenase large molybdopterin subunit: ndhL (SPSIL_018490); nicotinate dehydrogenase medium molybdopterin subunit: ndhM (SPSIL_018500).
* Nicotinate D-ribonucleotide <=> Deamino-NAD+. Deamino-NAD+ + H2O <=> AMP + Nicotinate D-ribonucleotide (R03004, EC 3.6.1.22). Catalysed by NAD+ diphosphatase: nudC (SPSIL_010880).
* Nicotinate D-ribonucleotide <=> Nicotinate D-ribonucleoside. Nicotinate D-ribonucleotide + H2O <=> Nicotinate D-ribonucleoside + Orthophosphate (R03346, EC 3.1.3.5). Catalysed by 5'/3'-nucleotidase: surE; 5'-nucleotidase / UDP-sugar diphosphatase: mggB.
* NAD+ <=> NADP+. ATP + NAD+ <=> ADP + NADP+ (R00104, EC 2.7.1.23). Catalysed by NAD+ kinase: nadK_1 (SPSIL_016180), nadK_2 (SPSIL_028160).
* dGDP <=> dGTP. dGTP + Pyruvate <=> dGDP + Phosphoenolpyruvate (R01858, EC 2.7.1.40). Catalysed by pyruvate kinase: pyk.
* dGDP <=> dGMP. ATP + dGMP <=> ADP + dGDP (R02090, EC 2.7.4.8). Catalysed by guanylate kinase: gmk_1, gmk_2.
* dCDP <=> dCMP. ATP + dCMP <=> ADP + dCDP (R01665, EC 2.7.4.25). Catalysed by CMP/dCMP kinase: cmk.
* 4-Methyl-2-oxopentanoate <=> 3-Methylbutanoyl-CoA. 4-Methyl-2-oxopentanoate + CoA + 2 Oxidized ferredoxin <=> 3-Methylbutanoyl-CoA + CO2 + 2 Reduced ferredoxin + H+ (R08566, EC 1.2.7.7). Catalysed by 2-oxoisovalerate ferredoxin oxidoreductase delta subunit: napF_6; 2-oxoisovalerate/pyruvate ferredoxin oxidoreductase gamma subunit: padE_2.
* L-Alanine <=> Pyruvate. L-Alanine + NAD+ + H2O <=> Pyruvate + Ammonia + NADH + H+ (R00396, EC 1.4.1.1). Catalysed by alanine dehydrogenase: ald_1 (SPSIL_000850), ald_2 (SPSIL_018020), ald_3 (SPSIL_044700).
* L-Alanine <=> D-Alanine (R00401, EC 5.1.1.1). Catalysed by alanine racemase: alr1 (SPSIL_000830).
* Formate <=> CO2. Formate + NAD+ <=> H+ + CO2 + NADH (R00519, EC 1.17.1.9). Catalysed by formate dehydrogenase major subunit: napA_2 (SPSIL_019460), fdhA (SPSIL_049890); formate dehydrogenase iron-sulfur subunit: fdoH (SPSIL_049880).
* L-Arginine <=> D-Arginine (R00567, EC 5.1.1.10). Catalysed by amino-acid racemase: ygeA.
* D-Arginine <=> 5-Guanidino-2-oxopentanoate. D-Arginine + 2-Oxo acid <=> 5-Guanidino-2-oxopentanoate + D-Amino acid (R02924, EC 2.6.1.21). Catalysed by D-alanine transaminase: dat.
* Indole <=> L-Tryptophan. L-Serine + Indole <=> L-Tryptophan + H2O (R00674, EC 4.2.1.20). Catalysed by tryptophan synthase alpha chain: trpA; tryptophan synthase beta chain: trpB_2.
* Pyridoxamine phosphate <=> Pyridoxamine. ATP + Pyridoxamine <=> ADP + Pyridoxamine phosphate (R02493, EC 2.7.1.35). Catalysed by pyridoxine kinase: pdxK, pdxY.
* 2-Dehydro-3-deoxy-D-gluconate <=> (4S)-4,6-Dihydroxy-2,5-dioxohexanoate. 2-Dehydro-3-deoxy-D-gluconate + NAD+ <=> (4S)-4,6-Dihydroxy-2,5-dioxohexanoate + NADH + H+ (R01542, EC 1.1.1.127). Catalysed by 2-dehydro-3-deoxy-D-gluconate 5-dehydrogenase: kduD_2 (SPSIL_007960), kduD_5 (SPSIL_055320).
* O-Phospho-L-serine <=> L-Cysteine. O-Phospho-L-serine + Hydrogen sulfide <=> L-Cysteine + Orthophosphate (R07274, EC 2.5.1.47). Catalysed by cysteine synthase: cysK1_1, cysK1_2, cysK1_3.
* Thymine <=> Thymidine. Thymidine + Orthophosphate <=> Thymine + 2-Deoxy-D-ribose 1-phosphate (R01570, EC 2.4.2.2). Catalysed by pyrimidine-nucleoside phosphorylase: pdp; purine/pyrimidine-nucleoside phosphorylase: ppnP.
* dTTP <=> dTMP. dTTP + H2O <=> dTMP + Diphosphate (R11323, EC 3.6.1.-). Catalysed by nucleoside triphosphate pyrophosphatase: maf.
* Thymidine <=> dTMP. dTMP + H2O <=> Thymidine + Orthophosphate (R01569, EC 3.1.3.5). Catalysed by 5'/3'-nucleotidase: surE; 5'-nucleotidase / UDP-sugar diphosphatase: mggB.
